One subsystem of output_orthofinder_from_LF82 (PaulineGHG/aucomana), a genome-scale metabolic model of an organism or community that the file does not name: 3 reactions and 3 genes.

reaction | equation | compartment | EC | gene rule | PMID
3,4-dihydroxy-2-butanone 4-phosphate synthase | D-ribulose 5-phosphate → formate + H+ + 1-deoxy-L-glycero-tetrulose 4-phosphate | cytosol | - | ECIAI1_3189 | -
6,7-dimethyl-8-ribityllumazine synthase | 5-amino-6-(D-ribitylamino)uracil + 1-deoxy-L-glycero-tetrulose 4-phosphate → H+ + 6,7-dimethyl-8-(1-D-ribityl)lumazine + phosphate + 2 H2O | cytosol | - | ECIAI1_0415 | -
riboflavin synthase alpha chain | H+ + 2 6,7-dimethyl-8-(1-D-ribityl)lumazine → 5-amino-6-(D-ribitylamino)uracil + riboflavin | cytosol | - | ECIAI1_1714 | -

Genes: ECIAI1_3189, ECIAI1_0415, ECIAI1_1714

Subsystem: flavin biosynthesis II (archaea)